AGORA2 Mycoplasma hyopneumoniae 7448: Pentose phosphate pathway
Organism: Mycoplasma hyopneumoniae 7448
10 reactions and 14 genes.
Reactions are grouped by the subsystem they have in other AGORA2 strains.

reaction | equation | compartment | EC | gene rule | PMID
PPM: Phosphopentomutase | alpha-D-Ribose 1-phosphate ⇌ alpha-D-Ribose 5-phosphate | cytoplasm | 5.4.2.-, 5.4.2.2, 5.4.2.7 | WP_011283955.1 or MHP7448_RS00900 | -
PRPPS: Phosphoribosylpyrophosphate Synthetase | ATP + alpha-D-Ribose 5-phosphate ⇌ AMP + H+ + 5-Phospho-alpha-D-ribose 1-diphosphate | cytoplasm | 2.7.6.1 | MHP7448_RS03530 or WP_044272671.1 | -
RPI: Ribose-5-Phosphate Isomerase | alpha-D-Ribose 5-phosphate ⇌ D-ribulose 5-phosphate(2-) | cytoplasm | 5.3.1.6 | 262722.5.662_40.peg | -
RPE: Ribulose 5-Phosphate 3-Epimerase | D-ribulose 5-phosphate(2-) ⇌ D-xylulose 5-phosphate(2-) | cytoplasm | 5.1.3.1 | WP_044272514.1 or WP_020835585.1 or WP_011284299.1 or MHP7448_RS03020 or MHP7448_RS00850 | -
TKT1: Transketolase | alpha-D-Ribose 5-phosphate + D-xylulose 5-phosphate(2-) ⇌ Glyceraldehyde 3-phosphate + Sedoheptulose 7-phosphate | cytoplasm | 2.2.1.1 | 262722.5.496_42.peg | -
DRPAr: 2-Deoxy-D-ribose-5-phosphate acetaldehyde-lyase | 2-deoxy-D-ribose 5-phosphate(2-) ⇌ Acetaldehyde + Glyceraldehyde 3-phosphate | cytoplasm | 4.1.2.4 | MHP7448_RS02855 | -
TKT2: Transketolase | D-Erythrose 4-phosphate + D-xylulose 5-phosphate(2-) ⇌ D-Fructose 6-phosphate + Glyceraldehyde 3-phosphate | cytoplasm | 2.2.1.1 | 262722.5.496_42.peg | -
PFK_3: ATPSedoheptulose 7-phosphate 1-phosphotransferase | ATP + Sedoheptulose 7-phosphate → ADP + H+ + Sedoheptulose 1,7-bisphosphate | cytoplasm | 2.7.1.11 | MHP7448_RS00630 | -
FBA3: Sedoheptulose 1,7-bisphosphate D-glyceraldehyde-3-phosphate-lyase | Sedoheptulose 1,7-bisphosphate ⇌ Dihydroxyacetone phosphate + D-Erythrose 4-phosphate | cytoplasm | 4.1.2.13 | MHP7448_RS00070 | -
r0570: 2-Deoxy-D-Ribose 1-Phosphate 1, 5-Phosphomutase Ec:5.4.2.7 | 2-Deoxy-D-ribose 1-phosphate ⇌ 2-deoxy-D-ribose 5-phosphate(2-) | cytoplasm | 5.4.2.7 | WP_011283955.1 or MHP7448_RS00900 | -